# Metabolic pathways - Blastococcus saxobsidens (part 8 of 8)
KEGG pathway bsd01100
Organism: Blastococcus saxobsidens (Prokaryotes > Bacteria > Actinomycetota > Blastococcus)
Derived from the reference map by orthology, which does not show that the pathway is active here.

Further reactions:
- D-Glucose 6-phosphate <=> 1D-myo-Inositol 3-phosphate (R07324, EC 5.5.1.4). Catalysed by myo-inositol-1-phosphate synthase: BLASA_5054.
- Cys-Gly <=> Glycine + L-Cysteine. Cys-Gly + H2O <=> L-Cysteine + Glycine (R00899, EC 3.4.11.1, 3.4.11.2). Catalysed by leucyl aminopeptidase: pepA (BLASA_2091); aminopeptidase N: pepN (BLASA_1336).
- R-S-Cysteinylglycine <=> S-Substituted L-cysteine. R-S-Cysteinylglycine + H2O <=> S-Substituted L-cysteine + Glycine (R04951, EC 3.4.11.1, 3.4.11.2). Catalysed by leucyl aminopeptidase: pepA; aminopeptidase N: pepN.
- Glutathione disulfide <=> Glutathione. Hydrogen peroxide + 2 Glutathione <=> Glutathione disulfide + 2 H2O (R00274, EC 1.11.1.9). Catalysed by glutathione peroxidase: btuE (BLASA_4753).
- Nitroalkane <=> Nitrite. Ethylnitronate + Oxygen + Reduced FMN <=> Acetaldehyde + Nitrite + FMN + H2O (R00025, EC 1.13.12.16). Catalysed by nitronate monooxygenase: BLASA_4743.
- 4-Carboxy-4-hydroxy-2-oxoadipate <=> Oxaloacetate. 4-Carboxy-4-hydroxy-2-oxoadipate <=> Oxaloacetate + Pyruvate (R00350, EC 4.1.3.17). Catalysed by 4-hydroxy-4-methyl-2-oxoglutarate aldolase: ligK.
- L-Asparagine <=> L-Aspartate. L-Asparagine + H2O <=> L-Aspartate + Ammonia (R00485, EC 3.5.1.1). Catalysed by L-asparaginase: ansA (BLASA_3116).
- L-Asparagine <=> L-Aspartate. ATP + L-Aspartate + L-Glutamine + H2O <=> AMP + Diphosphate + L-Asparagine + L-Glutamate (R00578, EC 6.3.5.4). Catalysed by asparagine synthase (glutamine-hydrolysing): BLASA_0342, asnB (BLASA_2102), BLASA_4984.
- ITP <=> IMP. ITP + H2O <=> IMP + Diphosphate (R00720, EC 3.6.1.66). Catalysed by XTP/dITP diphosphohydrolase: BLASA_1176.
- ITP <=> IDP. ATP + IDP <=> ADP + ITP (R00722, EC 2.7.4.6). Catalysed by nucleoside-diphosphate kinase: ndk.
- Mannitol <=> D-Fructose. Mannitol + NAD+ <=> D-Fructose + NADH + H+ (R00868, EC 1.1.1.67). Catalysed by mannitol 2-dehydrogenase: BLASA_3141.
- D-Sorbitol <=> D-Fructose. D-Sorbitol + NAD+ <=> D-Fructose + NADH + H+ (R00875, EC 1.1.1.14). Catalysed by L-iditol 2-dehydrogenase: BLASA_2515.
- D-Ribose <=> D-Ribose 5-phosphate. ATP + D-Ribose <=> ADP + D-Ribose 5-phosphate (R01051, EC 2.7.1.15). Catalysed by ribokinase: rbsK (BLASA_4260), rbsK2 (BLASA_4693).
- O-Acetyl-L-homoserine <=> L-Homocysteine. O-Acetyl-L-homoserine + Hydrogen sulfide <=> L-Homocysteine + Acetate (R01287, EC 2.5.1.49). Catalysed by O-acetylhomoserine (thiol)-lyase: metC.
- 5-Methylcytosine <=> Thymine. 5-Methylcytosine + H2O <=> Thymine + Ammonia (R01411, EC 3.5.4.1). Catalysed by cytosine/creatinine deaminase: FCA1.
- 2-Dehydro-3-deoxy-D-xylonate <=> 2,5-Dioxopentanoate. 2-Dehydro-3-deoxy-D-xylonate <=> 2,5-Dioxopentanoate + H2O (R09186, EC 4.2.1.141). Catalysed by 2-dehydro-3-deoxy-D-arabinonate dehydratase: BLASA_1409.
- D-Xylose <=> D-Xylulose (R01432, EC 5.3.1.5). Catalysed by xylose isomerase: xylA.
- D-Xylose <=> Xylitol. Xylitol + Oxygen <=> D-Xylose + Hydrogen peroxide (R07152, EC 1.1.3.41). Catalysed by alditol oxidase: xyoA (BLASA_2793).
- Cob(I)alamin <=> Cobamide coenzyme. ATP + Cob(I)alamin <=> Triphosphate + Cobamide coenzyme (R01492, EC 2.5.1.17). Catalysed by cob(I)alamin adenosyltransferase: BLASA_3914; cob(I)alamin adenosyltransferase: cobO.
- Deoxycytidine <=> dCMP. dCMP + H2O <=> Deoxycytidine + Orthophosphate (R01664, EC 3.1.3.5). Catalysed by 5'-nucleotidase: BLASA_3867; 5'-nucleotidase: nagD.
- Pyridoxal <=> Pyridoxine. Pyridoxine + NADP+ <=> Pyridoxal + NADPH + H+ (R01708, EC 1.1.1.65). Catalysed by pyridoxine 4-dehydrogenase: ydbC (BLASA_1151), BLASA_1184.
- Pyridoxal <=> Pyridoxamine. Pyridoxamine + H2O + Oxygen <=> Pyridoxal + Ammonia + Hydrogen peroxide (R01710, EC 1.4.3.5). Catalysed by pyridoxamine 5'-phosphate oxidase: pdxH.
- Pyridoxal <=> Pyridoxine. Pyridoxine + Oxygen <=> Pyridoxal + Hydrogen peroxide (R01711, EC 1.4.3.5). Catalysed by pyridoxamine 5'-phosphate oxidase: pdxH.
- (R)-S-Lactoylglutathione <=> (R)-Lactate. (R)-S-Lactoylglutathione + H2O <=> Glutathione + (R)-Lactate (R01736, EC 3.1.2.6). Catalysed by hydroxyacylglutathione hydrolase: BLASA_2332.
- O-Acetyl-L-homoserine <=> L-Homoserine. Acetyl-CoA + L-Homoserine <=> CoA + O-Acetyl-L-homoserine (R01776, EC 2.3.1.31). Catalysed by homoserine O-acetyltransferase/O-succinyltransferase: metX.
- O-Acetyl-L-homoserine <=> L-Homocysteine. O-Acetyl-L-homoserine + Thiosulfate + Thioredoxin + H+ <=> L-Homocysteine + Sulfite + Thioredoxin disulfide + Acetate (R02026). Catalysed by cystathionine gamma-synthase: metB; O-acetylhomoserine (thiol)-lyase: metC.
- Imidazole-4-acetaldehyde <=> Imidazole-4-acetate. Imidazole-4-acetaldehyde + NAD+ + H2O <=> Imidazole-4-acetate + NADH + H+ (R04065, EC 1.2.1.3). Catalysed by aldehyde dehydrogenase (NAD+): ald2.
- Nicotinamide-beta-riboside <=> Nicotinamide. Nicotinamide-beta-riboside + Orthophosphate <=> Nicotinamide + alpha-D-Ribose 1-phosphate (R02294, EC 2.4.2.1). Catalysed by purine-nucleoside phosphorylase: punA.
- Nicotinamide-beta-riboside <=> Nicotinamide D-ribonucleotide. Nicotinamide D-ribonucleotide + H2O <=> Nicotinamide-beta-riboside + Orthophosphate (R02323, EC 3.1.3.5). Catalysed by 5'-nucleotidase: BLASA_3867; 5'-nucleotidase: nagD.
- Nicotinamide D-ribonucleotide <=> NAD+. NAD+ + H2O <=> AMP + Nicotinamide D-ribonucleotide (R00103, EC 3.6.1.22). Catalysed by NAD+ diphosphatase: nudC.
- Nicotinamide D-ribonucleotide <=> NAD+. ATP + Nicotinamide D-ribonucleotide <=> Diphosphate + NAD+ (R00137, EC 2.7.7.18). Catalysed by nicotinate-nucleotide adenylyltransferase: BLASA_1564.
- Deoxycytidine <=> Deoxyuridine. Deoxycytidine + H2O <=> Deoxyuridine + Ammonia (R02485, EC 3.5.4.5). Catalysed by cytidine deaminase: cda.
- Deoxyuridine <=> dUMP. ATP + Deoxyuridine <=> ADP + dUMP (R02099, EC 2.7.1.21). Catalysed by thymidine kinase: tdk.
- Deoxyuridine <=> dUMP. dUMP + H2O <=> Deoxyuridine + Orthophosphate (R02102, EC 3.1.3.5). Catalysed by 5'-nucleotidase: BLASA_3867; 5'-nucleotidase: nagD.
- Deoxyuridine <=> Uracil. Deoxyuridine + Orthophosphate <=> Uracil + 2-Deoxy-D-ribose 1-phosphate (R02484, EC 2.4.2.4, 2.4.2.1). Catalysed by thymidine phosphorylase: deoA; purine-nucleoside phosphorylase: punA.
- N-Trimethyl-2-aminoethylphosphonate <=> CMP-N-trimethyl-2-aminoethylphosphonate. CTP + N-Trimethyl-2-aminoethylphosphonate <=> Diphosphate + CMP-N-trimethyl-2-aminoethylphosphonate (R02590, EC 2.7.7.15). Catalysed by choline-phosphate cytidylyltransferase: tagD2.
- beta-D-Fructose 6-phosphate <=> alpha-D-Glucose 6-phosphate. alpha-D-Glucose 6-phosphate <=> beta-D-Fructose 6-phosphate (R02740, EC 5.3.1.9). Catalysed by glucose-6-phosphate isomerase: pgi.
- 2-Deoxy-D-ribose 5-phosphate <=> D-Glyceraldehyde 3-phosphate. 2-Deoxy-D-ribose 5-phosphate <=> D-Glyceraldehyde 3-phosphate + Acetaldehyde (R01066, EC 4.1.2.4). Catalysed by deoxyribose-phosphate aldolase: deoC (BLASA_4184).
- 2-Deoxy-D-ribose 5-phosphate <=> Deoxyribose. 2-Deoxy-D-ribose 5-phosphate + ADP <=> Deoxyribose + ATP (R02750, EC 2.7.1.15). Catalysed by ribokinase: rbsK, rbsK2.
- 3-Oxoacyl-[acyl-carrier protein] <=> (3R)-3-Hydroxyacyl-[acyl-carrier protein]. (3R)-3-Hydroxyacyl-[acyl-carrier protein] + NADP+ <=> 3-Oxoacyl-[acyl-carrier protein] + NADPH + H+ (R02767, EC 1.1.1.100). Catalysed by 3-oxoacyl-[acyl-carrier protein] reductase: fabG, BLASA_0418, BLASA_2262, BLASA_2551, fabG2, fabG4, fabG6, fabG7, fabG10.
- UDP-N-acetylmuramoyl-L-alanine <=> UDP-N-acetylmuramoyl-L-alanyl-D-glutamate. ATP + UDP-N-acetylmuramoyl-L-alanine + D-Glutamate <=> ADP + Orthophosphate + UDP-N-acetylmuramoyl-L-alanyl-D-glutamate (R02783, EC 6.3.2.9). Catalysed by UDP-N-acetylmuramoylalanine--D-glutamate ligase: murD (BLASA_2218).
- UDP-N-acetylmuramoyl-L-alanyl-gamma-D-glutamyl-L-lysine <=> UDPMurNAc(oyl-L-Ala-D-gamma-Glu-L-Lys-D-Ala-D-Ala). ATP + UDP-N-acetylmuramoyl-L-alanyl-gamma-D-glutamyl-L-lysine + D-Alanyl-D-alanine <=> ADP + Orthophosphate + UDPMurNAc(oyl-L-Ala-D-gamma-Glu-L-Lys-D-Ala-D-Ala) (R04573, EC 6.3.2.10). Catalysed by UDP-N-acetylmuramoyl-tripeptide--D-alanyl-D-alanine ligase: murF.
- UDPMurNAc(oyl-L-Ala-D-gamma-Glu-L-Lys-D-Ala-D-Ala) <=> MurAc(oyl-L-Ala-D-gamma-Glu-L-Lys-D-Ala-D-Ala)-diphospho-undecaprenol. UDPMurNAc(oyl-L-Ala-D-gamma-Glu-L-Lys-D-Ala-D-Ala) + di-trans,poly-cis-Undecaprenyl phosphate <=> UMP + MurAc(oyl-L-Ala-D-gamma-Glu-L-Lys-D-Ala-D-Ala)-diphospho-undecaprenol (R05629, EC 2.7.8.13). Catalysed by phospho-N-acetylmuramoyl-pentapeptide-transferase: mraY.
- MurAc(oyl-L-Ala-D-gamma-Glu-L-Lys-D-Ala-D-Ala)-diphospho-undecaprenol <=> Undecaprenyl-diphospho-N-acetylmuramoyl-(N-acetylglucosamine)-L-alanyl-gamma-D-glutamyl-L-lysyl-D-alanyl-D-alanine. MurAc(oyl-L-Ala-D-gamma-Glu-L-Lys-D-Ala-D-Ala)-diphospho-undecaprenol + UDP-N-acetyl-alpha-D-glucosamine <=> Undecaprenyl-diphospho-N-acetylmuramoyl-(N-acetylglucosamine)-L-alanyl-gamma-D-glutamyl-L-lysyl-D-alanyl-D-alanine + UDP (R05662, EC 2.4.1.227). Catalysed by UDP-N-acetylglucosamine--N-acetylmuramyl-(pentapeptide) pyrophosphoryl-undecaprenol N-acetylglucosamine transferase: murG.
- XTP <=> Xanthosine 5'-phosphate. XTP + H2O <=> Xanthosine 5'-phosphate + Diphosphate (R02720, EC 3.6.1.66). Catalysed by XTP/dITP diphosphohydrolase: BLASA_1176.
- Pantetheine <=> Pantetheine 4'-phosphate. ATP + Pantetheine <=> ADP + Pantetheine 4'-phosphate (R02971, EC 2.7.1.33). Catalysed by type I pantothenate kinase: coaA; type III pantothenate kinase: coaX.
- UDP-N-acetylmuramoyl-L-alanine <=> UDP-N-acetylmuramate. ATP + UDP-N-acetylmuramate + L-Alanine <=> ADP + Orthophosphate + UDP-N-acetylmuramoyl-L-alanine (R03193, EC 6.3.2.8). Catalysed by UDP-N-acetylmuramate--alanine ligase: murC (BLASA_2221).
- O-Acetyl-L-homoserine <=> L-Cystathionine. O-Acetyl-L-homoserine + L-Cysteine <=> L-Cystathionine + Acetate (R03217, EC 2.5.1.48). Catalysed by cystathionine gamma-synthase: metB.
- 4-Trimethylammoniobutanal <=> 4-Trimethylammoniobutanoate. 4-Trimethylammoniobutanal + NAD+ + H2O <=> 4-Trimethylammoniobutanoate + NADH + H+ (R03283, EC 1.2.1.3). Catalysed by aldehyde dehydrogenase (NAD+): ald2.
- 3-Hydroxyphenylacetate <=> 3,4-Dihydroxyphenylacetate. 3-Hydroxyphenylacetate + Oxygen + NADH + H+ <=> 3,4-Dihydroxyphenylacetate + NAD+ + H2O (R03299, EC 1.14.14.9). Catalysed by 4-hydroxyphenylacetate 3-monooxygenase: BLASA_1435.
- 3-Carboxy-cis,cis-muconate <=> 3,4-Dihydroxybenzoate. 3,4-Dihydroxybenzoate + Oxygen <=> 3-Carboxy-cis,cis-muconate (R01631, EC 1.13.11.3). Catalysed by protocatechuate 3,4-dioxygenase, alpha subunit: pcaG (BLASA_2997); protocatechuate 3,4-dioxygenase, beta subunit: pcaH (BLASA_2998).
- 2-Carboxy-2,5-dihydro-5-oxofuran-2-acetate <=> 2-Oxo-2,3-dihydrofuran-5-acetate. 2-Carboxy-2,5-dihydro-5-oxofuran-2-acetate <=> 2-Oxo-2,3-dihydrofuran-5-acetate + CO2 (R03470, EC 4.1.1.44). Catalysed by 4-carboxymuconolactone decarboxylase: pcaC (BLASA_2995).
- Carbamate <=> Carbamoyl phosphate. ATP + Carbamate <=> ADP + Carbamoyl phosphate (R01395, EC 2.7.2.2, 6.3.5.5). Catalysed by carbamate kinase: arcC; carbamoyl-phosphate synthase large subunit: carB; carbamoyl-phosphate synthase small subunit: carA.
- D-Allose 6-phosphate <=> D-Allulose 6-phosphate (R09030, EC 5.3.1.6). Catalysed by ribose 5-phosphate isomerase B: rpiB.
- L-Selenocysteine <=> L-Alanine + Hydrogen selenide. L-Selenocysteine + Reduced acceptor <=> Hydrogen selenide + L-Alanine + Acceptor (R03599, EC 4.4.1.16). Catalysed by cysteine desulfurase / selenocysteine lyase: sufS (BLASA_3217).
- Hydrogen selenide <=> Selenophosphoric acid. ATP + Hydrogen selenide + H2O <=> AMP + Selenophosphoric acid + Orthophosphate (R03595, EC 2.7.9.3). Catalysed by selenide, water dikinase: selD (BLASA_1582).
- Selenophosphoric acid <=> L-Selenocysteinyl-tRNA(Sec). L-Seryl-tRNA(Sec) + Selenophosphoric acid <=> L-Selenocysteinyl-tRNA(Sec) + Orthophosphate (R08219, EC 2.9.1.1). Catalysed by L-seryl-tRNA(Ser) seleniumtransferase: selA (BLASA_1585).
- 2-Dehydro-3-deoxy-L-fuconate <=> L-Fuconate. L-Fuconate <=> 2-Dehydro-3-deoxy-L-fuconate + H2O (R03688, EC 4.2.1.68). Catalysed by L-fuconate dehydratase: menC (BLASA_1410).
- Aminoacetone <=> Methylglyoxal. Aminoacetone + H2O + Oxygen <=> Methylglyoxal + Ammonia + Hydrogen peroxide (R02529, EC 1.4.3.21). Catalysed by primary-amine oxidase: BLASA_3513.
- Glutaminyl-tRNA <=> L-Glutamyl-tRNA(Gln). Glutaminyl-tRNA + L-Glutamate + Orthophosphate + ADP <=> L-Glutamyl-tRNA(Gln) + L-Glutamine + ATP + H2O (R03905, EC 6.3.5.7). Catalysed by aspartyl-tRNA(Asn)/glutamyl-tRNA(Gln) amidotransferase subunit A: BLASA_2526, gatA (BLASA_3860); aspartyl-tRNA(Asn)/glutamyl-tRNA(Gln) amidotransferase subunit B: gatB (BLASA_3858); aspartyl-tRNA(Asn)/glutamyl-tRNA(Gln) amidotransferase subunit C: gatC (BLASA_3861).
- 3-Hydroxyisovaleryl-CoA <=> 3-Methylcrotonyl-CoA. 3-Hydroxyisovaleryl-CoA <=> 3-Methylcrotonyl-CoA + H2O (R04137, EC 4.2.1.17). Catalysed by enoyl-CoA hydratase: BLASA_3568; 3-hydroxyacyl-CoA dehydrogenase / enoyl-CoA hydratase / 3-hydroxybutyryl-CoA epimerase: fadJ.
- (2S,3S)-3-Hydroxy-2-methylbutanoyl-CoA <=> 2-Methylacetoacetyl-CoA. (2S,3S)-3-Hydroxy-2-methylbutanoyl-CoA + NAD+ <=> 2-Methylacetoacetyl-CoA + NADH + H+ (R04203, EC 1.1.1.35). Catalysed by 3-hydroxyacyl-CoA dehydrogenase / enoyl-CoA hydratase / 3-hydroxybutyryl-CoA epimerase: fadJ.
- (2S,3S)-3-Hydroxy-2-methylbutanoyl-CoA <=> 2-Methylbut-2-enoyl-CoA. (2S,3S)-3-Hydroxy-2-methylbutanoyl-CoA <=> 2-Methylbut-2-enoyl-CoA + H2O (R04204, EC 4.2.1.17). Catalysed by enoyl-CoA hydratase: BLASA_3568; 3-hydroxyacyl-CoA dehydrogenase / enoyl-CoA hydratase / 3-hydroxybutyryl-CoA epimerase: fadJ.
- 2-Methylbut-2-enoyl-CoA <=> (S)-2-Methylbutanoyl-CoA. (S)-2-Methylbutanoyl-CoA + Acceptor <=> 2-Methylbut-2-enoyl-CoA + Reduced acceptor (R03172, EC 1.3.8.5, 1.3.8.7). Catalysed by acyl-CoA dehydrogenase: BLASA_1536, BLASA_2740, BLASA_3566, BLASA_3588, BLASA_4854, BLASA_4879; short-chain 2-methylacyl-CoA dehydrogenase: BLASA_1278.
- (1E)-4-Oxobut-1-ene-1,2,4-tricarboxylate <=> (1E,3E)-4-Hydroxybuta-1,3-diene-1,2,4-tricarboxylate (R07839, EC 5.3.2.8). Catalysed by 4-oxalomesaconate tautomerase: conserved protein of unknown function (BLASA_2605).
- 4-Carboxy-4-hydroxy-2-oxoadipate <=> (1E)-4-Oxobut-1-ene-1,2,4-tricarboxylate. 4-Carboxy-4-hydroxy-2-oxoadipate <=> (1E)-4-Oxobut-1-ene-1,2,4-tricarboxylate + H2O (R04478, EC 4.2.1.83). Catalysed by 4-oxalmesaconate hydratase: ligJ (BLASA_2608).
- 3-(3-Hydroxyphenyl)propanoic acid <=> 3-(2,3-Dihydroxyphenyl)propanoate. 3-(3-Hydroxyphenyl)propanoic acid + Oxygen + NADH + H+ <=> 3-(2,3-Dihydroxyphenyl)propanoate + H2O + NAD+ (R06786, EC 1.14.13.127). Catalysed by 3-(3-hydroxy-phenyl)propionate hydroxylase: BLASA_4817.
- Phenylpropanoate <=> cis-3-(Carboxy-ethyl)-3,5-cyclo-hexadiene-1,2-diol. Phenylpropanoate + Oxygen + NADH + H+ <=> cis-3-(Carboxy-ethyl)-3,5-cyclo-hexadiene-1,2-diol + NAD+ (R06782, EC 1.14.12.19). Catalysed by 3-phenylpropionate/trans-cinnamate dioxygenase ferredoxin component: sufE.
- 5-Hydroxyindoleacetaldehyde <=> 5-Hydroxyindoleacetate. 5-Hydroxyindoleacetaldehyde + NAD+ + H2O <=> 5-Hydroxyindoleacetate + H+ + NADH (R04903, EC 1.2.1.3). Catalysed by aldehyde dehydrogenase (NAD+): ald2.
- 5-Hydroxykynurenamine <=> 5-Hydroxykynurenine. 5-Hydroxykynurenamine + CO2 <=> 5-Hydroxykynurenine (R04909, EC 4.1.1.28). Catalysed by aromatic-L-amino-acid/L-tryptophan decarboxylase: tdcA.
- Se-Methyl-L-selenocysteine <=> Methaneselenol. Se-Methyl-L-selenocysteine + H2O <=> Pyruvate + Ammonia + Methaneselenol (R09366, EC 4.4.1.1). Catalysed by cystathionine gamma-lyase: cysA2.
- L-Selenocysteine <=> L-Selenocystathionine. O-Phosphorylhomoserine + L-Selenocysteine <=> L-Selenocystathionine + Orthophosphate (R04944, EC 2.5.1.48). Catalysed by cystathionine gamma-synthase: metB.
- L-Selenocystathionine <=> Selenohomocysteine. L-Selenocystathionine + H2O <=> Selenohomocysteine + Ammonia + Pyruvate (R04941, EC 4.4.1.13). Catalysed by cysteine-S-conjugate beta-lyase: BLASA_2642.
- Selenohomocysteine <=> L-Selenomethionine. Selenohomocysteine + 5-Methyltetrahydropteroyltri-L-glutamate <=> L-Selenomethionine + Tetrahydropteroyltri-L-glutamate (R09365, EC 2.1.1.13, 2.1.1.14). Catalysed by 5-methyltetrahydrofolate--homocysteine methyltransferase: metH; 5-methyltetrahydropteroyltriglutamate--homocysteine methyltransferase: BLASA_4770.
- L-Selenomethionine <=> Methaneselenol. L-Selenomethionine + H2O <=> Methaneselenol + Ammonia + 2-Oxobutanoate (R04770, EC 4.4.1.1). Catalysed by cystathionine gamma-lyase: cysA2.
- L-Selenomethionine <=> Selenomethionyl-tRNA(Met). ATP + L-Selenomethionine + tRNA(Met) <=> AMP + Diphosphate + Selenomethionyl-tRNA(Met) (R04773, EC 6.1.1.10). Catalysed by methionyl-tRNA synthetase: metG (BLASA_0751).
- L-Selenocysteine <=> L-Selenocystathionine. O-Succinyl-L-homoserine + L-Selenocysteine <=> L-Selenocystathionine + Succinate (R04946, EC 2.5.1.48). Catalysed by cystathionine gamma-synthase: metB.
- trans-3-Chloroacrylic acid <=> trans-3-Chloroallyl aldehyde. trans-3-Chloroallyl aldehyde + H2O <=> trans-3-Chloroacrylic acid + 2 H+ (R05237, EC 1.2.1.3). Catalysed by aldehyde dehydrogenase (NAD+): ald2.
- trans-3-Chloro-2-propene-1-ol <=> trans-1,3-Dichloropropene. trans-1,3-Dichloropropene + H2O <=> trans-3-Chloro-2-propene-1-ol + Hydrochloric acid (R05367, EC 3.8.1.5). Catalysed by haloalkane dehalogenase: dhmA (BLASA_0113), dhaA (BLASA_0238).
- cis-3-Chloroacrylic acid <=> cis-3-Chloroallyl aldehyde. cis-3-Chloroallyl aldehyde + H2O <=> cis-3-Chloroacrylic acid + 2 H+ (R05238, EC 1.2.1.3). Catalysed by aldehyde dehydrogenase (NAD+): ald2.
- cis-3-Chloro-2-propene-1-ol <=> cis-1,3-Dichloropropene. cis-1,3-Dichloropropene + H2O <=> cis-3-Chloro-2-propene-1-ol + Hydrochloric acid (R05368, EC 3.8.1.5). Catalysed by haloalkane dehalogenase: dhmA, dhaA.
- Chloroacetic acid <=> Chloroacetaldehyde. Chloroacetaldehyde + NAD+ + H2O <=> Chloroacetic acid + NADH + H+ (R05286, EC 1.2.1.3). Catalysed by aldehyde dehydrogenase (NAD+): ald2.
- 2-Chloroethanol <=> 1,2-Dichloroethane. 1,2-Dichloroethane + H2O <=> 2-Chloroethanol + Hydrochloric acid (R05284, EC 3.8.1.5). Catalysed by haloalkane dehalogenase: dhmA, dhaA.
- Chloroacetic acid <=> Glycolate. Chloroacetic acid + H2O <=> Glycolate + Hydrochloric acid (R05287, EC 3.8.1.2). Catalysed by 2-haloacid dehalogenase: BLASA_4793.
- Adipate semialdehyde <=> Adipate. Adipate semialdehyde + NADP+ + H2O <=> Adipate + NADPH + H+ (R05099, EC 1.2.1.4). Catalysed by NADP-dependent aldehyde dehydrogenase: aldH (BLASA_1682).
- Adipyl-CoA <=> 5-Carboxy-2-pentenoyl-CoA. Adipyl-CoA + FAD <=> 5-Carboxy-2-pentenoyl-CoA + FADH2 (R06943, EC 1.3.99.-). Catalysed by acyl-CoA dehydrogenase: dcaA (BLASA_1185).
- 2-Chloromaleylacetate <=> 2-Maleylacetate. 2-Chloromaleylacetate + NADH <=> 2-Maleylacetate + NAD+ + Cl- (R05355, EC 1.3.1.32). Catalysed by maleylacetate reductase: BLASA_2519.
- D-Galactarate <=> 5-Dehydro-4-deoxy-D-glucarate. D-Galactarate <=> 5-Dehydro-4-deoxy-D-glucarate + H2O (R05608, EC 4.2.1.42). Catalysed by L-talarate/galactarate dehydratase: mdlA (BLASA_1681).
- Cobalt-precorrin 3 <=> Cobalt-precorrin 4. Cobalt-precorrin 3 + S-Adenosyl-L-methionine <=> Cobalt-precorrin 4 + S-Adenosyl-L-homocysteine (R05809, EC 2.1.1.131). Catalysed by precorrin-2 C20-methyltransferase / precorrin-3B C17-methyltransferase: cobIJ.
- L-Allothreonine <=> Glycine. L-Allothreonine <=> Glycine + Acetaldehyde (R06171, EC 4.1.2.48). Catalysed by threonine aldolase: ltaA.
- 1D-chiro-Inositol <=> 1-Keto-D-chiro-inositol. 1D-chiro-Inositol + NAD+ <=> 1-Keto-D-chiro-inositol + NADH + H+ (R09951, EC 1.1.1.369). Catalysed by myo-inositol 2-dehydrogenase / D-chiro-inositol 1-dehydrogenase: BLASA_0309, BLASA_2891, BLASA_4577.
- L-Allothreonine <=> L-2-Amino-3-oxobutanoic acid. L-Allothreonine + NADP+ <=> L-2-Amino-3-oxobutanoic acid + NADPH + H+ (R10851, EC 1.1.1.381). Catalysed by 3-hydroxy acid dehydrogenase / malonic semialdehyde reductase: sdh.
- (S)-2-Aminobutanoate <=> 2-Oxobutanoate. (S)-2-Aminobutanoate + 2-Oxoglutarate <=> 2-Oxobutanoate + L-Glutamate (R10991, EC 2.6.1.42). Catalysed by branched-chain amino acid aminotransferase: ilvE.
- Isomaltose <=> D-Glucose. Isomaltose + H2O <=> alpha-D-Glucose + D-Glucose (R01718, EC 3.2.1.10). Catalysed by oligo-1,6-glucosidase: malL.
- Bilirubin <=> Biliverdin. Bilirubin + Oxidised coenzyme F420-(gamma-Glu)n <=> Biliverdin + Reduced coenzyme F420-(gamma-Glu)n (R12481, EC 1.3.98.-). Catalysed by F420H(2)-dependent biliverdin reductase: BLASA_4099.
- Acyl-[acyl-carrier protein] + Malonyl-[acyl-carrier protein] <=> 3-Oxoacyl-[acyl-carrier protein] + CO2 + Acyl-carrier protein (R02768, EC 2.3.1.179). Catalysed by 3-oxoacyl-[acyl-carrier-protein] synthase II: fabF.
- 1,3,4,6-Tetrachloro-1,4-cyclohexadiene + H2O <=> 2,4,5-Trichloro-2,5-cyclohexadiene-1-ol + Hydrochloric acid (R05369, EC 3.8.1.5). Catalysed by haloalkane dehalogenase: dhmA, dhaA.
- 2,4,5-Trichloro-2,5-cyclohexadiene-1-ol + H2O <=> 2,5-Dichloro-2,5-cyclohexadiene-1,4-diol + Hydrochloric acid (R05370, EC 3.8.1.5). Catalysed by haloalkane dehalogenase: dhmA, dhaA.

Other genes on the map:
- BLASA_0759: putative Delta-9 acyl-phospholipid desaturase [K00507; EC 1.14.19.1]
- atpB (BLASA_3923): ATP synthase, subunit a, F0 sector [K02108]
- atpF (BLASA_3921): ATP synthase, subunit b, F0 sector [K02109]
- atpE (BLASA_3922): ATP synthase, subunit c, F0 sector [K02110]
- atpA (BLASA_3919): ATP synthase, alpha subunit, F1 sector [K02111; EC 7.1.2.2, 7.2.2.1]
- atpD (BLASA_3917): ATP synthase, beta subunit, F1 sector [K02112; EC 7.1.2.2, 7.2.2.1]
- atpH (BLASA_3920): ATP synthase, delta subunit, F1 sector [K02113]
- atpC (BLASA_3916): ATP synthase, epsilon subunit, F1 sector [K02114]
- atpG (BLASA_3918): ATP synthase, gamma subunit, F1 sector [K02115]
- ctaD (BLASA_1159): Cytochrome c oxidase subunit 1 [K02274; EC 7.1.1.9]
- ctaD2 (BLASA_3073): Cytochrome c oxidase subunit 1 [K02274, K15408; EC 7.1.1.9, 7.1.1.9]
- ctaD3 (BLASA_4896): cytochrome c oxidase subunit 1 [K02274; EC 7.1.1.9]
- ctaC (BLASA_2105): cytochrome c oxidase subunit 2 [K02275; EC 7.1.1.9]
- BLASA_3046: Cytochrome c, monohaem (fragment) [K02275; EC 7.1.1.9]
- BLASA_3072: Cytochrome c oxidase subunit 2 [K02275; EC 7.1.1.9]
- ctaE (BLASA_2110): Cytochrome c oxidase subunit 3 [K02276; EC 7.1.1.9]
- ctaE2 (BLASA_3074): Cytochrome c oxidase subunit III [K02276; EC 7.1.1.9]
- ftsI (BLASA_2214): Cell division protein FtsI/penicillin-binding protein 2 [K03587; EC 3.4.16.4]
- BLASA_3461: Glycosyl transferase family 51 [K03814; EC 2.4.99.28]
- BLASA_3628: NADH dehydrogenase, FAD-containing subunit [K03885; EC 1.6.5.9]
- qcrC (BLASA_2109): Ubiquinol-cytochrome c reductase cytochrome c subunit [K03889; EC 7.1.1.8]
- BLASA_3077: putative Ubiquinol-cytochrome c reductase cytochrome c subunit [K03889; EC 7.1.1.8]
- qcrA (BLASA_2108): menaquinol-cytochrome c reductase iron-sulfur subunit [K03890; EC 7.1.1.8]
- BLASA_3078: ubiquinol-cytochrome c reductase iron-sulfur subunit [K03890; EC 7.1.1.8]
- qcrB (BLASA_2107): Menaquinol-cytochrome c reductase cytochrome b subunit [K03891; EC 7.1.1.8]
- pbpA (BLASA_0038): Cell elongation-specific peptidoglycan D, D-transpeptidase [K05364]
- dacF (BLASA_4200): Serine-type D-Ala-D-Ala carboxypeptidase [K07258; EC 3.4.16.4]
- dacB (BLASA_0572): D-alanyl-D-alanine carboxypeptidase, serine-type [K07259; EC 3.4.16.4, 3.4.21.-]
- BLASA_2117: putative D-alanyl-D-alanine carboxypeptidase (fragment) [K07260; EC 3.4.17.14]
- BLASA_3381: conserved membrane protein of unknown function [K14340; EC 2.4.1.-]
- gcvT2 (BLASA_2600): Aminomethyltransferase [K15066; EC 2.1.1.341]
- gcvT3 (BLASA_2601): Aminomethyltransferase [K15066; EC 2.1.1.341]
- cyoB (BLASA_3045): Cytochrome o ubiquinol oxidase, subunit I [K15408; EC 7.1.1.9]
- BLASA_3149: N-acyl-D-glucosamine 2-epimerase [K18479; EC 5.3.1.31]
- BLASA_5031: Fatty acid desaturase [K22769; EC 1.14.19.-]
- BLASA_5030: Flavodoxin reductase [K22770]
- ctaF (BLASA_2106): cytochrome c oxidase polypeptide 4 [K27109; EC 7.1.1.9]
- conserved protein of unknown function (BLASA_2128): putative LOR/SDH domain [K28013; EC 4.3.1.12]

Modules complete in this genome:
- Valine/isoleucine biosynthesis, pyruvate => valine / 2-oxobutanoate => isoleucine (M00019)
- Serine biosynthesis, glycerate-3P => serine (M00020)
- Cysteine biosynthesis, serine => cysteine (M00021)
- C10-C20 isoprenoid biosynthesis, bacteria (M00364)
- C10-C20 isoprenoid biosynthesis, archaea (M00365)
- Histidine biosynthesis, PRPP => histidine (M00026)
- Ornithine biosynthesis, glutamate => ornithine (M00028)
- Methionine degradation (M00035)
- De novo purine biosynthesis, PRPP + glutamine => IMP (M00048)
- Adenine ribonucleotide biosynthesis, IMP => ADP,ATP (M00049)
- Guanine ribonucleotide biosynthesis, IMP => GDP,GTP (M00050)
- Pyrimidine ribonucleotide biosynthesis, UMP => UDP/UTP,CDP/CTP (M00052)
- beta-Oxidation, acyl-CoA synthesis (M00086)
- Cysteine biosynthesis, homocysteine + serine => cysteine (M00338)
- NADH:quinone oxidoreductase, prokaryotes (M00144)
- Citrate cycle, first carbon oxidation, oxaloacetate => 2-oxoglutarate (M00010)
- Citrate cycle, second carbon oxidation, 2-oxoglutarate => oxaloacetate (M00011)
- Glycolysis, core module involving three-carbon compounds (M00002)
- Gluconeogenesis, oxaloacetate => fructose-6P (M00003)
- Pentose phosphate pathway (Pentose phosphate cycle) (M00004)
- PRPP biosynthesis, ribose-5P => PRPP (M00005)
- Pentose phosphate pathway, oxidative phase, glucose-6P => ribulose-5P (M00006)
- Glycolysis (Embden-Meyerhof pathway), glucose => pyruvate (M00001)
- NAD biosynthesis, aspartate => quinolinate => NAD (M00115)
- Pantothenate biosynthesis, valine/L-aspartate => pantothenate (M00119)
- Pentose phosphate pathway, non-oxidative phase, fructose-6P => ribose-5P (M00007)
- Citrate cycle (TCA cycle, Krebs cycle) (M00009)
- Proline biosynthesis, glutamate => proline (M00015)
- Lysine biosynthesis, succinyl-DAP pathway, aspartate => lysine (M00016)
- Methionine biosynthesis, aspartate => homoserine => methionine (M00017)
- Threonine biosynthesis, aspartate => homoserine => threonine (M00018)
- Coenzyme A biosynthesis, pantothenate => CoA (M00120)
- Cobalamin biosynthesis, cobyrinate a,c-diamide => cobalamin (M00122)
- Lycopene biosynthesis, geranylgeranyl-PP => lycopene (M00097)
- Propanoyl-CoA metabolism, propanoyl-CoA => succinyl-CoA (M00741)
- Cytochrome bc1 complex respiratory unit (M00151)
- Cytochrome c oxidase, prokaryotes (M00155)
- UDP-Glc biosynthesis, Glc => UDP-Glc (M00549)
- Glycine cleavage system (M00621)
- Isoleucine biosynthesis, threonine => 2-oxobutanoate => isoleucine (M00570)
- F-type ATPase, prokaryotes and chloroplasts (M00157)
- Leucine biosynthesis, 2-oxoisovalerate => 2-oxoisocaproate (M00432)
- Fatty acid biosynthesis, initiation (M00082)
- CAM (Crassulacean acid metabolism), dark (M00168)
- Pyruvate oxidation, pyruvate => acetyl-CoA (M00307)
- beta-Oxidation (M00087)
- Phosphatidylethanolamine (PE) biosynthesis, PA => PS => PE (M00093)
- Arginine biosynthesis, ornithine => arginine (M00844)
- Siroheme biosynthesis, glutamyl-tRNA => siroheme (M00846)
- dTDP-L-Rha biosynthesis, Glc-1P => dTDP-L-Rha (M00793)
- Lipoic acid biosynthesis, plants and bacteria, octanoyl-ACP => dihydrolipoyl-E2/H (M00881)
- Betaine degradation, bacteria, betaine => pyruvate (M00975)
- Proline degradation, proline => glutamate (M00970)
- Heme biosynthesis, bacteria, glutamyl-tRNA => coproporphyrin III => heme (M00926)
- UDP-GlcNAc biosynthesis, prokaryotes, Fru-6P => UDP-GlcNAc (M00909)
- Adenine ribonucleotide degradation, AMP => Urate (M00958)
- Pyridoxal phosphate biosynthesis, R5P + glyceraldehyde-3P + glutamine => pyridoxal-P (M00916)
- UDP-MurNAc biosynthesis, Fru-6P => UDP-MurNAc (M00995)
- UDP-Galf biosynthesis, UDP-Glc => UDP-Galf (M01004)
- GDP-Man biosynthesis, Fru-6P => GDP-Man (M01000)

Related pathways:
- Glycolysis / Gluconeogenesis; Citrate cycle (TCA cycle); Pentose phosphate pathway; Pentose and glucuronate interconversions; Fructose and mannose metabolism; Galactose metabolism; Ascorbate and aldarate metabolism; Fatty acid biosynthesis; Fatty acid degradation; Ubiquinone and other terpenoid-quinone biosynthesis; Oxidative phosphorylation; Arginine biosynthesis; Purine metabolism; Pyrimidine metabolism; Alanine, aspartate and glutamate metabolism; Glycine, serine and threonine metabolism; Monobactam biosynthesis; Cysteine and methionine metabolism; Valine, leucine and isoleucine degradation; Valine, leucine and isoleucine biosynthesis; Lysine biosynthesis; Lysine degradation; Arginine and proline metabolism; Carbapenem biosynthesis; Histidine metabolism; Tyrosine metabolism; Phenylalanine metabolism; Chlorocyclohexane and chlorobenzene degradation; Benzoate degradation; Fluorobenzoate degradation; Tryptophan metabolism; Phenylalanine, tyrosine and tryptophan biosynthesis; Novobiocin biosynthesis; Phenazine biosynthesis; beta-Alanine metabolism; Taurine and hypotaurine metabolism; Selenocompound metabolism; Cyanoamino acid metabolism; D-Amino acid metabolism; Glutathione metabolism; Starch and sucrose metabolism; Other types of O-glycan biosynthesis; Mannose type O-glycan biosynthesis; Amino sugar and nucleotide sugar metabolism; Streptomycin biosynthesis; Polyketide sugar unit biosynthesis; Acarbose and validamycin biosynthesis; Lipopolysaccharide biosynthesis; O-Antigen nucleotide sugar biosynthesis; O-Antigen repeat unit biosynthesis; Exopolysaccharide biosynthesis; Peptidoglycan biosynthesis; Teichoic acid biosynthesis; Glycerolipid metabolism; Inositol phosphate metabolism; Glycerophospholipid metabolism; alpha-Linolenic acid metabolism; Sphingolipid metabolism; Pyruvate metabolism; Toluene degradation; Polycyclic aromatic hydrocarbon degradation; Chloroalkane and chloroalkene degradation; Aminobenzoate degradation; Glyoxylate and dicarboxylate metabolism; Nitrotoluene degradation; Propanoate metabolism; Styrene degradation; Butanoate metabolism; C5-Branched dibasic acid metabolism; One carbon pool by folate; Methane metabolism; Carbon fixation by Calvin cycle; Other carbon fixation pathways; Thiamine metabolism; Riboflavin metabolism; Vitamin B6 metabolism; Nicotinate and nicotinamide metabolism; Pantothenate and CoA biosynthesis; Biotin metabolism; Lipoic acid metabolism; Folate biosynthesis; Porphyrin metabolism; Terpenoid backbone biosynthesis; Limonene degradation; Carotenoid biosynthesis; Pinene, camphor and geraniol degradation; Sesquiterpenoid and triterpenoid biosynthesis; Nitrogen metabolism; Sulfur metabolism; Caprolactam degradation; Biosynthesis of unsaturated fatty acids; Biosynthesis of vancomycin group antibiotics; Biosynthesis of type II polyketide products; Biosynthesis of enediyne antibiotics
